Valine, leucine and isoleucine degradation in Gemella sanguinis
Subsystem of 84135.0 (lanl/friendlyNets), a genome-scale metabolic model of Gemella sanguinis. It holds 4 reactions and 2 genes.
The model file names no subsystems; reactions are grouped by the subsystem or pathway that their identifiers have in BiGG, VMH, KEGG or MetaCyc, so a group may be only a fragment of its pathway.

1. L-Isoleucine:2-oxoglutarate aminotransferase (rxn01575_c0), EC 2.6.1.42
   2-Oxoglutarate + L-Isoleucine ⇌ 3MOP + L-Glutamate  (cytosol)
   Genes: WP_016359561.1

2. L-Valine:2-oxoglutarate aminotransferase (rxn00903_c0), EC 2.6.1.42, 2.6.1.6
   L-Valine + 2-Oxoglutarate ⇌ 3-Methyl-2-oxobutanoate + L-Glutamate  (cytosol)
   Genes: WP_016359561.1

3. L-Leucine:2-oxoglutarate aminotransferase (rxn00806_c0), EC 2.6.1.42, 2.6.1.6, 2.6.1.67
   2-Oxoglutarate + L-Leucine ⇌ 4MOP + L-Glutamate  (cytosol)
   Genes: WP_016359561.1

4. acetyl-CoA:propanoyl-CoA 2-C-acetyltransferase (rxn00676_c0), EC 2.3.1.16, 2.3.1.9
   Acetyl-CoA + Propionyl-CoA ⇌ 2-Methylacetoacetyl-CoA + CoA  (cytosol)
   Genes: WP_006364628.1